Organism: Escherichia coli
Category: Metabolic

## Description
Phospholipids are membrane components in E. coli. The major phospholipids of E. coli are phosphatidylethanolamine, phosphatidylglycerol and cardiolipin. All phospholipids contain sn-glycerol-3-phosphate esterified with fatty acids at the sn-1 and sn-2 positions. The reaction starts from a glycerone phosphate (dihydroxyacetone phosphate) produced in glycolysis. The glycerone phosphate is transformed to a sn-glycerol 3-phosphate (glycerol 3 phosphate) by NADPH driven glycerol-3-phosphate dehydrogenase. Sn-glycerol 3-phosphate is transformed to a 1-acyl-sn-glycerol 3-phosphate(1-oleyl-2-lyso-phosphatidate , 1-palmitoylglycerol 3-phosphate , 1-stearoyl-sn-glycerol 3-phosphate). This can be achieve by a sn-glycerol-3-phosphate 1-0-acyltransferase that interacts either with a long-chain acyl-CoA or with an acyl-[acp]. The 1-acyl-sn-glycerol 3-phosphate is transformed into a 1,2-diacyl-sn-glycerol 3-phosphate through a 1-acylglycerol-3-phosphate O-acyltransferase. This compound is then converted into a CPD-diacylglycerol through a CTP (phosphatidate cytididyltransferase. CPD-diacylglycerol can be transformed either to a L-1-phosphatidylserine or a L-1-phosphatidylglycerol-phosphate through a phosphatidylserine synthase or a phosphatidylglycerophosphate synthase respectively. The L-1-phosphatidylserine transforms into L-1-phosphatidylethanolamine through a phosphatidylserine decarboxylase, o the other hand L-1-phosphatidylglycerol-phosphate gets transformed into a L-1-phosphatidyl-glycerol through a phosphatidylglycerophosphatase. These 2 products combines produce a cardiolipin and a ethanolamine. The L-1 phosphatidyl-glycerol can also interact with cardiolipin synthase resulting in a glycerol and a cardiolipin.

## Reactions among these elements
1. Dihydroxyacetone phosphate + Hydrogen Ion + NADPH => NADP + Glycerol 3-phosphate; catalysed by glycerol-3-phosphate dehydrogenase (aerobic) (gpsA)

## Proteins
Glycerol-3-phosphate dehydrogenase [NAD(P)+] (gpsA, P0A6S7); Glycerol-3-phosphate acyltransferase (plsB, P0A7A7); 1-acyl-sn-glycerol-3-phosphate acyltransferase (plsC, P26647); Phosphatidate cytidylyltransferase (cdsA, P0ABG1); CDP-diacylglycerol--serine O-phosphatidyltransferase (pssA, P23830); Phosphatidylserine decarboxylase proenzyme (psd, P0A8K1); CDP-diacylglycerol--glycerol-3-phosphate 3-phosphatidyltransferase (pgsA, P0ABF8); Phosphatidylglycerophosphatase B (pgpB, P0A924); Phosphatidylglycerophosphatase A (pgpA, P18200); Cardiolipin synthase C (clsC, P75919)

## Metabolites
Carbon dioxide; Coenzyme A; Cytidine monophosphate; Cytidine triphosphate; Dihydroxyacetone phosphate; Ethanolamine; Glycerol 3-phosphate; Hydrogen Ion; L-Serine; NADP; NADPH; Phosphate; Pyrophosphate; Water

## References
PMID 26443744

Pathway: Phospholipid Biosynthesis CL(15:0cyclo/16:0/16:1(9Z)/16:0) (PW755505)